AGORA2 Escherichia coli MS 78 1: Glycerophospholipid metabolism (part 1 of 2)
Organism: Escherichia coli MS 78 1
203 reactions and 71 genes.

reaction | equation | compartment | EC | gene rule | PMID
CDPcholine:1-alkenyl-2-acylglycerol cholinephosphotransferase | 1-Alkenyl-2-acylglycerol + CDPcholine <=> Choline plasmalogen + CMP + H+ | cytosol | - | WP_001333061.1 | -
Acetyl-CoA:1-alkyl-sn-glycero-3-phosphate 2-O-acetyltransferase | 1-alkyl-sn-glycerol 3-phosphate(1-) + Acetyl-CoA + H+ <=> 2-Acetyl-1-alkyl-sn-glycero-3-phosphate + CoA | cytosol | - | WP_000989414.1 or HMPREF9535_RS11885 | -
14-methyl-hexa-decanoyl-ACP[acyl-carrier-protein] transferase | 14-methyl-hexa-decanoyl-ACP + CoA <=> acyl carrier protein + fa12coa,Anteiso-C17:0 CoA Anteisoheptadecanoyl-CoA | cytosol | 2.3.1.180 | HMPREF9535_RS07965 | -
2-methylbutanoyl-CoA[acyl-carrier-protein] transferase | 2-methylbutanoyl-CoA(4-) + acyl carrier protein <=> 2-methylbutanoyl-ACP,2-methylbutyryl-ACP + CoA | cytosol | 2.3.1.180 | HMPREF9535_RS07965 | -
12-methyl-tetra-decanoyl-ACP[acyl-carrier-protein] transferase | 12-methyl-tetra-decanoyl-ACP + CoA <=> acyl carrier protein + fa4coa,Anteiso-C15:0 CoA Anteisopentadecanoyl-CoA | cytosol | 2.3.1.180 | HMPREF9535_RS07965 | -
2-methylpropionyl-CoA[acyl-carrier-protein] transferase | acyl carrier protein + isobutyryl-CoA(4-) <=> 2-methylpropionyl-ACP,isobutyryl-ACP + CoA | cytosol | 2.3.1.180 | HMPREF9535_RS07965 | -
14-methyl-pentadecanoyl-ACP[acyl-carrier-protein] transferase | 14-methyl-pentadecanoyl-ACP + CoA <=> acyl carrier protein + fa6coa,Iso-C16:0 CoA Isohexadecanoyl-CoA | cytosol | 2.3.1.180 | HMPREF9535_RS07965 | -
15-methyl-hexa-decanoyl-ACP[acyl-carrier-protein] transferase | 15-methyl-hexa-decanoyl-ACP + CoA <=> acyl carrier protein + fa11coa, Iso-C17:0 CoA Isoheptadecanoyl-CoA | cytosol | 2.3.1.180 | HMPREF9535_RS07965 | -
13-methyl-tetra-decanoyl-ACP[acyl-carrier-protein] transferase | 13-methyl-tetra-decanoyl-ACP + CoA <=> acyl carrier protein + fa3coa,Iso-C15:0 CoA Isopentadecanoyl-CoA | cytosol | 2.3.1.180 | HMPREF9535_RS07965 | -
12-methyl-tridecanoyl-ACP[acyl-carrier-protein] transferase | 12-methyl-tridecanoyl-ACP + CoA <=> acyl carrier protein + fa1coa,Iso-C14:0 CoA Isotetradecanoyl-CoA | cytosol | 2.3.1.180 | HMPREF9535_RS07965 | -
3-methylbutanoyl-CoA[acyl-carrier-protein] transferase | acyl carrier protein + Isovaleryl-CoA <=> 3-methylbutanoyl-ACP,isovaleryl-ACP + CoA | cytosol | 2.3.1.180 | HMPREF9535_RS07965 | -
hexadecanoyl-ACP[acyl-carrier-protein] transferase | CoA + Palmitoyl-ACP (n-C16:0ACP) <=> acyl carrier protein + Palmitoyl-CoA (n-C16:0CoA) | cytosol | 2.3.1.180 | HMPREF9535_RS07965 | -
stearyl-ACP[acyl-carrier-protein] transferase | CoA + Octadecanoyl-ACP (n-C18:0ACP) <=> acyl carrier protein + Stearoyl-CoA (n-C18:0CoA) | cytosol | 2.3.1.180 | HMPREF9535_RS07965 | -
tetradecanoyl-ACP[acyl-carrier-protein] transferase | CoA + Myristoyl-ACP (n-C14:0ACP) <=> acyl carrier protein + Tetradecanoyl-CoA (n-C14:0CoA) | cytosol | 2.3.1.180 | HMPREF9535_RS07965 | -
myristoyl-1-acylglycerol-3-phosphate O-acyltransferase | 1-tetradecanoyl-sn-glycerol 3-phosphate + Tetradecanoyl-CoA (n-C14:0CoA) => CoA + 1,2-ditetradecanoyl-sn-glycerol 3-phosphate | cytosol | 2.3.1.51 | HMPREF9535_RS19050 or WP_000965713.1 | -
CDP-diacylglycerol synthetase (n-C14:0) | CTP + H+ + 1,2-ditetradecanoyl-sn-glycerol 3-phosphate => CDP-1,2-ditetradecanoylglycerol + Diphosphate | cytosol | 2.7.7.41 | WP_000922446.1 or HMPREF9535_RS03085 or HMPREF9535_RS14255 | -
CDP-Diacylglycerol pyrophostatase (n-C14:0) | CDP-1,2-ditetradecanoylglycerol + H2O => CMP + 2 H+ + 1,2-ditetradecanoyl-sn-glycerol 3-phosphate | cytosol | 3.6.1.26 | WP_000708998.1 or HMPREF9535_RS08875 | -
Phosphatidylglycerol synthase (n-C14:0) | CDP-1,2-ditetradecanoylglycerol + Glycerol 3-phosphate => CMP + H+ + Phosphatidylglycerophosphate (ditetradecanoyl, n-C14:0) | cytosol | 2.7.8.5 | HMPREF9535_RS14250 or HMPREF9535_RS10995 or WP_001160187.1 | -
phosphatidylglycerol phosphate phosphatase (n-C14:0) | H2O + Phosphatidylglycerophosphate (ditetradecanoyl, n-C14:0) => Phosphatidylglycerol (ditetradecanoyl, n-C14:0) + phosphate | cytosol | 3.1.3.27 | (HMPREF9535_RS00420 or WP_000154049.1) or (HMPREF9535_RS13770 or WP_001256538.1) | -
myristoyl-cardiolipin synthase | 2 Phosphatidylglycerol (ditetradecanoyl, n-C14:0) <=> cardiolipin (tetratetradecanoyl, n-C14:0) + Glycerol | cytosol | 2.7.8.- | HMPREF9535_RS13620 or HMPREF9535_RS09870 | -
palmitoyl-cardiolipin synthase | 2 Phosphatidylglycerol (dihexadecanoyl, n-C16:0) <=> cardiolipin (tetrahexadecanoyl, n-C16:0) + Glycerol | cytosol | 2.7.8.- | HMPREF9535_RS13620 or HMPREF9535_RS09870 | -
stearoyl-cardiolipin synthase | 2 Phosphatidylglycerol (dioctadecanoyl, n-C18:0) <=> cardiolipin (tetraoctadecanoyl, n-C18:0) + Glycerol | cytosol | 2.7.8.- | HMPREF9535_RS13620 or HMPREF9535_RS09870 | -
anteisopentadecanoyl-cardiolipin synthase | 2 Phosphatidylglycerol (12-methyl-tetradecanoyl, anteiso-C15) <=> cardiolipin (12-methyl-tetradecanoyl, anteiso-C15) + Glycerol | cytosol | 2.7.8.- | HMPREF9535_RS13620 or HMPREF9535_RS09870 | -
anteisoheptadecanoyl-cardiolipin synthase | 2 Phosphatidylglycerol (14-methyl-hexadecanoyl, anteiso-C17) <=> cardiolipin (14-methyl-hexadecanoyl, anteiso-C17) + Glycerol | cytosol | 2.7.8.- | HMPREF9535_RS13620 or HMPREF9535_RS09870 | -
isotetradecanoyl-cardiolipin synthase | 2 Phosphatidylglycerol (12-methyltridecanoyl, iso-C14) <=> cardiolipin (12-methyl-tridecanoyl, iso-C14) + Glycerol | cytosol | 2.7.8.- | HMPREF9535_RS09870 or HMPREF9535_RS13620 | -
isopentadecanoyl-cardiolipin synthase | 2 Phosphatidylglycerol (13-methyltetradecanoyl, iso-C15) <=> cardiolipin (13-methyl-tetradecanoyl, iso-C15) + Glycerol | cytosol | 2.7.8.- | HMPREF9535_RS13620 or HMPREF9535_RS09870 | -
isohexadecanoyl-cardiolipin synthase | 2 Phosphatidylglycerol (14-methylpentadecanoyl, iso-C16) <=> cardiolipin (14-methyl-pentadecanoyl, iso-C16) + Glycerol | cytosol | 2.7.8.- | HMPREF9535_RS13620 or HMPREF9535_RS09870 | -
isoheptadecanoyl-cardiolipin synthase | 2 Phosphatidylglycerol (15-methyl-hexadecanoyl, iso-C17) <=> cardiolipin (15-methyl-hexadecanoyl, iso-C17) + Glycerol | cytosol | 2.7.8.- | HMPREF9535_RS13620 or HMPREF9535_RS09870 | -
Glycerol dehydrogenase | Glycerol + NAD+ => glycerone + H+ + NADH | cytosol | 1.1.1.6 | (HMPREF9535_RS05690 or HMPREF9535_RS21770 or WP_000374004.1) or (HMPREF9535_RS21770 or HMPREF9535_RS05690 or WP_000374004.1) | -
Glycerol Kinase | ATP + Glycerol => ADP + Glycerol 3-phosphate + H+ | cytosol | 2.7.1.30 | HMPREF9535_RS08835 or WP_000136788.1 | -
glycerol-3-phosphate acyltransferase (C12:0) | Dodecanoyl-ACP (n-C12:0ACP) + Glycerol 3-phosphate => 1-acyl-sn-glycerol 3-phosphate(2-) + acyl carrier protein | cytosol | 2.3.1.15 | (WP_001272796.1 or HMPREF9535_RS01000) or (HMPREF9535_RS07955 and HMPREF9535_RS19230) | -
1-tetradecanoyl-sn-glycerol 3-phosphate O-acyltransferase (n-C12:0) | 1-acyl-sn-glycerol 3-phosphate(2-) + Dodecanoyl-ACP (n-C12:0ACP) => acyl carrier protein + 1,2-didodecanoyl-sn-glycerol 3-phosphate | cytosol | 2.3.1.51 | HMPREF9535_RS19050 or WP_000965713.1 | -
CDP-diacylglycerol synthetase (n-C12:0) | CTP + H+ + 1,2-didodecanoyl-sn-glycerol 3-phosphate => CDP-1,2-didodecanoylglycerol + Diphosphate | cytosol | 2.7.7.41 | HMPREF9535_RS14255 or WP_000922446.1 or HMPREF9535_RS03085 | -
CDP-Diacylglycerol pyrophostatase (n-C12:0) | CDP-1,2-didodecanoylglycerol + H2O => CMP + 2 H+ + 1,2-didodecanoyl-sn-glycerol 3-phosphate | cytosol | 3.6.1.26 | WP_000708998.1 or HMPREF9535_RS08875 | -
Phosphatidylglycerol synthase (n-C12:0) | CDP-1,2-didodecanoylglycerol + Glycerol 3-phosphate => CMP + H+ + Phosphatidylglycerophosphate (didodecanoyl, n-C12:0) | cytosol | 2.7.8.5 | WP_001160187.1 or HMPREF9535_RS10995 or HMPREF9535_RS14250 | -
phosphatidylglycerol phosphate phosphatase (n-C14:0) | H2O + Phosphatidylglycerophosphate (didodecanoyl, n-C12:0) => Phosphatidylglycerol (didodecanoyl, n-C12:0) + phosphate | cytosol | 3.1.3.27 | (WP_000154049.1 or HMPREF9535_RS00420) or (HMPREF9535_RS13770 or WP_001256538.1) | -
Phosphatidylserine syntase (n-C12:0) | CDP-1,2-didodecanoylglycerol + L-serine => CMP + H+ + phosphatidylserine (didodecanoyl, n-C12:0) | cytosol | 2.7.8.8 | HMPREF9535_RS01975 | -
Phosphatidylserine decarboxylase (n-C12:0) | H+ + phosphatidylserine (didodecanoyl, n-C12:0) => CO2 + phosphatidylethanolamine (didodecanoyl, n-C12:0) | cytosol | 4.1.1.65 | HMPREF9535_RS17980 | -
Lysophospholipase L1 (2-acylglycerophosphotidate, n-C12:0) | 1-acyl-sn-glycerol 3-phosphate(2-) + H2O => laurate + Glycerol 3-phosphate + H+ | cytosol | 3.1.1.5 | HMPREF9535_RS08430 or WP_000487654.1 | -
glycerol-3-phosphate acyltransferase (C14:0) | Glycerol 3-phosphate + Myristoyl-ACP (n-C14:0ACP) => 1-tetradecanoyl-sn-glycerol 3-phosphate + acyl carrier protein | cytosol | 2.3.1.15 | (WP_001272796.1 or HMPREF9535_RS01000) or (HMPREF9535_RS19230 and HMPREF9535_RS07955) | -
1-tetradecanoyl-sn-glycerol 3-phosphate O-acyltransferase (n-C14:0) | 1-tetradecanoyl-sn-glycerol 3-phosphate + Myristoyl-ACP (n-C14:0ACP) => acyl carrier protein + 1,2-ditetradecanoyl-sn-glycerol 3-phosphate | cytosol | 2.3.1.51 | WP_000965713.1 or HMPREF9535_RS19050 | -
Lysophospholipase L1 (2-acylglycerophosphotidate, n-C14:0) | 1-tetradecanoyl-sn-glycerol 3-phosphate + H2O => Glycerol 3-phosphate + H+ + tetradecanoate (n-C14:0) | cytosol | 3.1.1.5 | WP_000487654.1 or HMPREF9535_RS08430 | -
glycerol-3-phosphate acyltransferase (C14:1) | Glycerol 3-phosphate + cis-tetradec-7-enoyl-[acyl-carrier protein] (n-C14:1) => 1-tetradec-7-enoyl-sn-glycerol 3-phosphate + acyl carrier protein | cytosol | 2.3.1.15 | (WP_001272796.1 or HMPREF9535_RS01000) or (HMPREF9535_RS07955 and HMPREF9535_RS19230) | -
1-tetradec-7-enoyl-sn-glycerol 3-phosphate O-acyltransferase (n-C14:1) | 1-tetradec-7-enoyl-sn-glycerol 3-phosphate + cis-tetradec-7-enoyl-[acyl-carrier protein] (n-C14:1) => acyl carrier protein + 1,2-ditetradec-7-enoyl-sn-glycerol 3-phosphate | cytosol | 2.3.1.51 | WP_000965713.1 or HMPREF9535_RS19050 | -
CDP-diacylglycerol synthetase (n-C14:1) | CTP + H+ + 1,2-ditetradec-7-enoyl-sn-glycerol 3-phosphate => CDP-1,2-ditetradec-7-enoylglycerol + Diphosphate | cytosol | 2.7.7.41 | WP_000922446.1 or HMPREF9535_RS03085 or HMPREF9535_RS14255 | -
CDP-Diacylglycerol pyrophostatase (n-C14:1) | CDP-1,2-ditetradec-7-enoylglycerol + H2O => CMP + 2 H+ + 1,2-ditetradec-7-enoyl-sn-glycerol 3-phosphate | cytosol | 3.6.1.26 | WP_000708998.1 or HMPREF9535_RS08875 | -
Phosphatidylglycerol synthase (n-C14:1) | CDP-1,2-ditetradec-7-enoylglycerol + Glycerol 3-phosphate => CMP + H+ + Phosphatidylglycerophosphate (ditetradec-7-enoyl, n-C14:1) | cytosol | 2.7.8.5 | WP_001160187.1 or HMPREF9535_RS14250 or HMPREF9535_RS10995 | -
phosphatidylglycerol phosphate phosphatase (n-C14:1) | H2O + Phosphatidylglycerophosphate (ditetradec-7-enoyl, n-C14:1) => Phosphatidylglycerol (ditetradec-7-enoyl, n-C14:1) + phosphate | cytosol | 3.1.3.27 | (HMPREF9535_RS00420 or WP_000154049.1) or (HMPREF9535_RS13770 or WP_001256538.1) | -
Phosphatidylserine syntase (n-C14:1) | CDP-1,2-ditetradec-7-enoylglycerol + L-serine => CMP + H+ + phosphatidylserine (ditetradec-7-enoyl, n-C14:1) | cytosol | 2.7.8.8 | HMPREF9535_RS01975 | -
Phosphatidylserine decarboxylase (n-C14:1) | H+ + phosphatidylserine (ditetradec-7-enoyl, n-C14:1) => CO2 + phosphatidylethanolamine (ditetradec-7-enoyl, n-C14:1) | cytosol | 4.1.1.65 | HMPREF9535_RS17980 | -
Lysophospholipase L1 (2-acylglycerophosphotidate, n-C14:1) | 1-tetradec-7-enoyl-sn-glycerol 3-phosphate + H2O => Glycerol 3-phosphate + H+ + tetradecenoate (n-C14:1) | cytosol | 3.1.1.5 | HMPREF9535_RS08430 or WP_000487654.1 | -
glycerol-3-phosphate acyltransferase (C16:0) | Glycerol 3-phosphate + Palmitoyl-ACP (n-C16:0ACP) => 1-hexadecanoyl-sn-glycerol 3-phosphate + acyl carrier protein | cytosol | 2.3.1.15 | (HMPREF9535_RS01000 or WP_001272796.1) or (HMPREF9535_RS19230 and HMPREF9535_RS07955) | -
palmitoyl-1-acylglycerol-3-phosphate O-acyltransferase | 1-hexadecanoyl-sn-glycerol 3-phosphate + Palmitoyl-CoA (n-C16:0CoA) => CoA + 1,2-dihexadecanoyl-sn-glycerol 3-phosphate | cytosol | 2.3.1.51 | WP_000965713.1 or HMPREF9535_RS19050 | -
CDP-diacylglycerol synthetase (n-C16:0) | CTP + H+ + 1,2-dihexadecanoyl-sn-glycerol 3-phosphate => CDP-1,2-dihexadecanoylglycerol + Diphosphate | cytosol | 2.7.7.41 | HMPREF9535_RS03085 or WP_000922446.1 or HMPREF9535_RS14255 | -
CDP-Diacylglycerol pyrophostatase (n-C16:0) | CDP-1,2-dihexadecanoylglycerol + H2O => CMP + 2 H+ + 1,2-dihexadecanoyl-sn-glycerol 3-phosphate | cytosol | 3.6.1.26 | HMPREF9535_RS08875 or WP_000708998.1 | -
Phosphatidylglycerol synthase (n-C16:0) | CDP-1,2-dihexadecanoylglycerol + Glycerol 3-phosphate => CMP + H+ + Phosphatidylglycerophosphate (dihexadecanoyl, n-C16:0) | cytosol | 2.7.8.5 | HMPREF9535_RS10995 or HMPREF9535_RS14250 or WP_001160187.1 | -
phosphatidylglycerol phosphate phosphatase (n-C16:0) | H2O + Phosphatidylglycerophosphate (dihexadecanoyl, n-C16:0) => Phosphatidylglycerol (dihexadecanoyl, n-C16:0) + phosphate | cytosol | 3.1.3.27 | (HMPREF9535_RS00420 or WP_000154049.1) or (WP_001256538.1 or HMPREF9535_RS13770) | -
Phosphatidylserine syntase (n-C16:0) | CDP-1,2-dihexadecanoylglycerol + L-serine => CMP + H+ + phosphatidylserine (dihexadecanoyl, n-C16:0) | cytosol | 2.7.8.8 | HMPREF9535_RS01975 | -
Phosphatidylserine decarboxylase (n-C16:0) | H+ + phosphatidylserine (dihexadecanoyl, n-C16:0) => CO2 + phosphatidylethanolamine (dihexadecanoyl, n-C16:0) | cytosol | 4.1.1.65 | HMPREF9535_RS17980 | -
1-hexadecanoyl-sn-glycerol 3-phosphate O-acyltransferase (n-C16:0) | 1-hexadecanoyl-sn-glycerol 3-phosphate + Palmitoyl-ACP (n-C16:0ACP) => acyl carrier protein + 1,2-dihexadecanoyl-sn-glycerol 3-phosphate | cytosol | 2.3.1.51 | HMPREF9535_RS19050 or WP_000965713.1 | -
Lysophospholipase L1 (2-acylglycerophosphotidate, n-C16:0) | 1-hexadecanoyl-sn-glycerol 3-phosphate + H2O => Glycerol 3-phosphate + H+ + Hexadecanoate (n-C16:0) | cytosol | 3.1.1.5 | HMPREF9535_RS08430 or WP_000487654.1 | -
glycerol-3-phosphate acyltransferase (C16:1) | Glycerol 3-phosphate + cis-hexadec-9-enoyl-[acyl-carrier protein] (n-C16:1) => 1-hexadec-9-enoyl-sn-glycerol 3-phosphate + acyl carrier protein | cytosol | 2.3.1.15 | (HMPREF9535_RS01000 or WP_001272796.1) or (HMPREF9535_RS07955 and HMPREF9535_RS19230) | -
1-hexadec-7-enoyl-sn-glycerol 3-phosphate O-acyltransferase (n-C16:1) | 1-hexadec-9-enoyl-sn-glycerol 3-phosphate + cis-hexadec-9-enoyl-[acyl-carrier protein] (n-C16:1) => acyl carrier protein + 1,2-dihexadec-9-enoyl-sn-glycerol 3-phosphate | cytosol | 2.3.1.51 | HMPREF9535_RS19050 or WP_000965713.1 | -
CDP-diacylglycerol synthetase (n-C16:1) | CTP + H+ + 1,2-dihexadec-9-enoyl-sn-glycerol 3-phosphate => CDP-1,2-dihexadec-9-enoylglycerol + Diphosphate | cytosol | 2.7.7.41 | HMPREF9535_RS14255 or WP_000922446.1 or HMPREF9535_RS03085 | -
CDP-Diacylglycerol pyrophostatase (n-C16:1) | CDP-1,2-dihexadec-9-enoylglycerol + H2O => CMP + 2 H+ + 1,2-dihexadec-9-enoyl-sn-glycerol 3-phosphate | cytosol | 3.6.1.26 | HMPREF9535_RS08875 or WP_000708998.1 | -
Phosphatidylglycerol synthase (n-C16:1) | CDP-1,2-dihexadec-9-enoylglycerol + Glycerol 3-phosphate => CMP + H+ + Phosphatidylglycerophosphate (dihexadec-9-enoyl, n-C16:1) | cytosol | 2.7.8.5 | WP_001160187.1 or HMPREF9535_RS14250 or HMPREF9535_RS10995 | -
phosphatidylglycerol phosphate phosphatase (n-C16:1) | H2O + Phosphatidylglycerophosphate (dihexadec-9-enoyl, n-C16:1) => Phosphatidylglycerol (dihexadec-9-enoyl, n-C16:1) + phosphate | cytosol | 3.1.3.27 | (HMPREF9535_RS00420 or WP_000154049.1) or (WP_001256538.1 or HMPREF9535_RS13770) | -
Phosphatidylserine syntase (n-C16:1) | CDP-1,2-dihexadec-9-enoylglycerol + L-serine => CMP + H+ + phosphatidylserine (dihexadec-9-enoyl, n-C16:1) | cytosol | 2.7.8.8 | HMPREF9535_RS01975 | -
Phosphatidylserine decarboxylase (n-C16:1) | H+ + phosphatidylserine (dihexadec-9-enoyl, n-C16:1) => CO2 + phosphatidylethanolamine (dihexadec-9enoyl, n-C16:1) | cytosol | 4.1.1.65 | HMPREF9535_RS17980 | -
Lysophospholipase L1 (2-acylglycerophosphotidate, n-C16:1) | 1-hexadec-9-enoyl-sn-glycerol 3-phosphate + H2O => Glycerol 3-phosphate + H+ + Hexadecenoate (n-C16:1) | cytosol | 3.1.1.5 | HMPREF9535_RS08430 or WP_000487654.1 | -
glycerol-3-phosphate acyltransferase (C18:0) | Glycerol 3-phosphate + Octadecanoyl-ACP (n-C18:0ACP) => 1-octadecanoyl-sn-glycerol 3-phosphate + acyl carrier protein | cytosol | 2.3.1.15 | (HMPREF9535_RS01000 or WP_001272796.1) or (HMPREF9535_RS07955 and HMPREF9535_RS19230) | -
stearoyl-1-acylglycerol-3-phosphate O-acyltransferase | 1-octadecanoyl-sn-glycerol 3-phosphate + Stearoyl-CoA (n-C18:0CoA) => CoA + 1,2-dioctadecanoyl-sn-glycerol 3-phosphate | cytosol | 2.3.1.51 | WP_000965713.1 or HMPREF9535_RS19050 | -
CDP-diacylglycerol synthetase (n-C18:0) | CTP + H+ + 1,2-dioctadecanoyl-sn-glycerol 3-phosphate => CDP-1,2-dioctadecanoylglycerol + Diphosphate | cytosol | 2.7.7.41 | HMPREF9535_RS14255 or HMPREF9535_RS03085 or WP_000922446.1 | -
CDP-Diacylglycerol pyrophostatase (n-C18:0) | CDP-1,2-dioctadecanoylglycerol + H2O => CMP + 2 H+ + 1,2-dioctadecanoyl-sn-glycerol 3-phosphate | cytosol | 3.6.1.26 | HMPREF9535_RS08875 or WP_000708998.1 | -
Phosphatidylglycerol synthase (n-C18:0) | CDP-1,2-dioctadecanoylglycerol + Glycerol 3-phosphate => CMP + H+ + Phosphatidylglycerophosphate (dioctadecanoyl, n-C18:0) | cytosol | 2.7.8.5 | HMPREF9535_RS14250 or HMPREF9535_RS10995 or WP_001160187.1 | -
phosphatidylglycerol phosphate phosphatase (n-C18:0) | H2O + Phosphatidylglycerophosphate (dioctadecanoyl, n-C18:0) => Phosphatidylglycerol (dioctadecanoyl, n-C18:0) + phosphate | cytosol | 3.1.3.27 | (HMPREF9535_RS00420 or WP_000154049.1) or (HMPREF9535_RS13770 or WP_001256538.1) | -
Phosphatidylserine syntase (n-C18:0) | CDP-1,2-dioctadecanoylglycerol + L-serine => CMP + H+ + phosphatidylserine (dioctadecanoyl, n-C18:0) | cytosol | 2.7.8.8 | HMPREF9535_RS01975 | -
Phosphatidylserine decarboxylase (n-C18:0) | H+ + phosphatidylserine (dioctadecanoyl, n-C18:0) => CO2 + phosphatidylethanolamine (dioctadecanoyl, n-C18:0) | cytosol | 4.1.1.65 | HMPREF9535_RS17980 | -
1-octadecanoyl-sn-glycerol 3-phosphate O-acyltransferase (n-C18:0) | 1-octadecanoyl-sn-glycerol 3-phosphate + Octadecanoyl-ACP (n-C18:0ACP) => acyl carrier protein + 1,2-dioctadecanoyl-sn-glycerol 3-phosphate | cytosol | 2.3.1.51 | WP_000965713.1 or HMPREF9535_RS19050 | -
Lysophospholipase L1 (2-acylglycerophosphotidate, n-C18:0) | 1-octadecanoyl-sn-glycerol 3-phosphate + H2O => Glycerol 3-phosphate + H+ + octadecanoate (n-C18:0) | cytosol | 3.1.1.5 | WP_000487654.1 or HMPREF9535_RS08430 | -
glycerol-3-phosphate acyltransferase (C18:1) | Glycerol 3-phosphate + cis-octadec-11-enoyl-[acyl-carrier protein] (n-C18:1) => 1-octadec-11-enoyl-sn-glycerol 3-phosphate + acyl carrier protein | cytosol | 2.3.1.15 | (HMPREF9535_RS01000 or WP_001272796.1) or (HMPREF9535_RS19230 and HMPREF9535_RS07955) | -
1-octadec-7-enoyl-sn-glycerol 3-phosphate O-acyltransferase (n-C18:1) | 1-octadec-11-enoyl-sn-glycerol 3-phosphate + cis-octadec-11-enoyl-[acyl-carrier protein] (n-C18:1) => acyl carrier protein + 1,2-dioctadec-11-enoyl-sn-glycerol 3-phosphate | cytosol | 2.3.1.51 | WP_000965713.1 or HMPREF9535_RS19050 | -
CDP-diacylglycerol synthetase (n-C18:1) | CTP + H+ + 1,2-dioctadec-11-enoyl-sn-glycerol 3-phosphate => CDP-1,2-dioctadec-11-enoylglycerol + Diphosphate | cytosol | 2.7.7.41 | HMPREF9535_RS14255 or WP_000922446.1 or HMPREF9535_RS03085 | -
CDP-Diacylglycerol pyrophostatase (n-C18:1) | CDP-1,2-dioctadec-11-enoylglycerol + H2O => CMP + 2 H+ + 1,2-dioctadec-11-enoyl-sn-glycerol 3-phosphate | cytosol | 3.6.1.26 | HMPREF9535_RS08875 or WP_000708998.1 | -
Phosphatidylglycerol synthase (n-C18:1) | CDP-1,2-dioctadec-11-enoylglycerol + Glycerol 3-phosphate => CMP + H+ + Phosphatidylglycerophosphate (dioctadec-11-enoyl, n-C18:1) | cytosol | 2.7.8.5 | HMPREF9535_RS14250 or HMPREF9535_RS10995 or WP_001160187.1 | -
phosphatidylglycerol phosphate phosphatase (n-C18:1) | H2O + Phosphatidylglycerophosphate (dioctadec-11-enoyl, n-C18:1) => Phosphatidylglycerol (dioctadec-11-enoyl, n-C18:1) + phosphate | cytosol | 3.1.3.27 | (HMPREF9535_RS00420 or WP_000154049.1) or (WP_001256538.1 or HMPREF9535_RS13770) | -
Phosphatidylserine syntase (n-C18:1) | CDP-1,2-dioctadec-11-enoylglycerol + L-serine => CMP + H+ + phosphatidylserine (dioctadec-11-enoyl, n-C18:1) | cytosol | 2.7.8.8 | HMPREF9535_RS01975 | -
Phosphatidylserine decarboxylase (n-C18:1) | H+ + phosphatidylserine (dioctadec-11-enoyl, n-C18:1) => CO2 + phosphatidylethanolamine (dioctadec-11-enoyl, n-C18:1) | cytosol | 4.1.1.65 | HMPREF9535_RS17980 | -
Lysophospholipase L1 (2-acylglycerophosphotidate, n-C18:1) | 1-octadec-11-enoyl-sn-glycerol 3-phosphate + H2O => Glycerol 3-phosphate + H+ + octadecenoate (n-C18:1) | cytosol | 3.1.1.5 | HMPREF9535_RS08430 or WP_000487654.1 | -
anteisopentadecanoyl-glycerol-3-phosphate O-acyltransferase | fa4coa,Anteiso-C15:0 CoA Anteisopentadecanoyl-CoA + Glycerol 3-phosphate + H+ => 1-anteisopentadecanoyl-sn-glycerol 3-phosphate (12-methyl-tetradecanoyl, anteiso-C15) + CoA | cytosol | 2.3.1.15 | (HMPREF9535_RS01000 or WP_001272796.1) or (HMPREF9535_RS19230 and HMPREF9535_RS07955) | -
anteisopentadecanoyl-1-acylglycerol-3-phosphate O-acyltransferase | 1-anteisopentadecanoyl-sn-glycerol 3-phosphate (12-methyl-tetradecanoyl, anteiso-C15) + fa4coa,Anteiso-C15:0 CoA Anteisopentadecanoyl-CoA => CoA + H+ + 1,2-dianteisopentadecanoyl-sn-glycerol 3-phosphate (12-methyl-tetradecanoyl, anteiso-C15) | cytosol | 2.3.1.51 | WP_000965713.1 or HMPREF9535_RS19050 | -
anteisopentadecanoyl-phosphatidate cytidylyltransferase | CTP + H+ + 1,2-dianteisopentadecanoyl-sn-glycerol 3-phosphate (12-methyl-tetradecanoyl, anteiso-C15) => CDP-1,2-dianteisopentadecanoylglycerol (12-methyl-tetradecanoyl, anteiso-C15) + Diphosphate | cytosol | 2.7.7.41 | HMPREF9535_RS14255 or WP_000922446.1 or HMPREF9535_RS03085 | -
anteisopentadecanoyl-CDPdiacylglycerolsn-glycerol-3-phosphate 3-phosphatidyltransferase | CDP-1,2-dianteisopentadecanoylglycerol (12-methyl-tetradecanoyl, anteiso-C15) + Glycerol 3-phosphate => CMP + H+ + Phosphatidylglycerophosphate (12-methyl-tetradecanoyl, anteiso-C15) | cytosol | 2.7.8.5 | HMPREF9535_RS10995 or HMPREF9535_RS14250 or WP_001160187.1 | -
anteisopentadecanoyl-Phosphatidylglycerophosphate phosphohydrolase | H2O + Phosphatidylglycerophosphate (12-methyl-tetradecanoyl, anteiso-C15) => Phosphatidylglycerol (12-methyl-tetradecanoyl, anteiso-C15) + phosphate | cytosol | 3.1.3.27 | (WP_000154049.1 or HMPREF9535_RS00420) or (WP_001256538.1 or HMPREF9535_RS13770) | -
anteisopentadecanoyl-CDPdiacylglycerol-serine O-phosphatidyltransferase | CDP-1,2-dianteisopentadecanoylglycerol (12-methyl-tetradecanoyl, anteiso-C15) + L-serine => CMP + H+ + Phosphatidylserine (12-methyl-tetradecanoyl, anteiso-C15) | cytosol | 2.7.8.8 | HMPREF9535_RS01975 | -
anteisopentadecanoyl-phosphatidylserine decarboxylase | H+ + Phosphatidylserine (12-methyl-tetradecanoyl, anteiso-C15) => CO2 + Phosphatidylethanolamine (12-methyl-tetradecanoyl, anteiso-C15) | cytosol | 4.1.1.65 | HMPREF9535_RS17980 | -
anteisoheptadecanoyl-glycerol-3-phosphate O-acyltransferase | fa12coa,Anteiso-C17:0 CoA Anteisoheptadecanoyl-CoA + Glycerol 3-phosphate => 1-anteisoheptadecanoyl-sn-glycerol 3-phosphate (14-methyl-hexadecanoyl, anteiso-C17) + CoA | cytosol | 2.3.1.15 | (HMPREF9535_RS01000 or WP_001272796.1) or (HMPREF9535_RS19230 and HMPREF9535_RS07955) | -
anteisoheptadecanoyl-1-acylglycerol-3-phosphate O-acyltransferase | 1-anteisoheptadecanoyl-sn-glycerol 3-phosphate (14-methyl-hexadecanoyl, anteiso-C17) + fa12coa,Anteiso-C17:0 CoA Anteisoheptadecanoyl-CoA => CoA + 1,2-dianteisoheptadecanoyl-sn-glycerol 3-phosphate (14-methyl-hexadecanoyl, anteiso-C17) | cytosol | 2.3.1.51 | WP_000965713.1 or HMPREF9535_RS19050 | -
anteisoheptadecanoyl-phosphatidate cytidylyltransferase | CTP + H+ + 1,2-dianteisoheptadecanoyl-sn-glycerol 3-phosphate (14-methyl-hexadecanoyl, anteiso-C17) => CDP-1,2-dianteisoheptadecanoylglycerol (14-methyl-hexadecanoyl, anteiso-C17) + Diphosphate | cytosol | 2.7.7.41 | WP_000922446.1 or HMPREF9535_RS03085 or HMPREF9535_RS14255 | -
anteisoheptadecanoyl-CDPdiacylglycerolsn-glycerol-3-phosphate 3-phosphatidyltransferase | CDP-1,2-dianteisoheptadecanoylglycerol (14-methyl-hexadecanoyl, anteiso-C17) + Glycerol 3-phosphate => CMP + H+ + Phosphatidylglycerophosphate (14-methyl-hexadecanoyl, anteiso-C17) | cytosol | 2.7.8.5 | WP_001160187.1 or HMPREF9535_RS10995 or HMPREF9535_RS14250 | -
anteisoheptadecanoyl-Phosphatidylglycerophosphate phosphohydrolase | H2O + Phosphatidylglycerophosphate (14-methyl-hexadecanoyl, anteiso-C17) => Phosphatidylglycerol (14-methyl-hexadecanoyl, anteiso-C17) + phosphate | cytosol | 3.1.3.27 | (HMPREF9535_RS00420 or WP_000154049.1) or (HMPREF9535_RS13770 or WP_001256538.1) | -
anteisoheptadecanoyl-CDPdiacylglycerol-serine O-phosphatidyltransferase | CDP-1,2-dianteisoheptadecanoylglycerol (14-methyl-hexadecanoyl, anteiso-C17) + L-serine => CMP + H+ + Phosphatidylserine (14-methyl-hexadecanoyl, anteiso-C17) | cytosol | 2.7.8.8 | HMPREF9535_RS01975 | -
anteisoheptadecanoyl-phosphatidylserine decarboxylase | H+ + Phosphatidylserine (14-methyl-hexadecanoyl, anteiso-C17) => CO2 + Phosphatidylethanolamine (14-methyl-hexadecanoyl, anteiso-C17) | cytosol | 4.1.1.65 | HMPREF9535_RS17980 | -